Path2Models BMID000000142078: Propanoate metabolism
Organism: Dehalococcoides mccartyi BTF08
5 reactions and 7 genes.
The model assigns no subsystems; reactions are grouped by the KEGG pathway of their KEGG reaction, so a group may be only a fragment of its pathway. Arrows are two-way because the pipeline did not curate directions.

- H(+) + (S)-methylmalonyl-CoA(5-) + ADP + phosphate <-> ATP + bicarbonate + propionyl-CoA(4-) in the intracellular. Propanoyl-CoA:carbon-dioxide ligase (ADP-forming) (EC 6.4.1.3), encoded by btf_412.
- H(+) + AMP + propionyl-CoA(4-) <-> CoA + propanoyl-AMP(1-) in the intracellular. Propionyladenylate:CoA propionyltransferase (EC 6.2.1.1, 6.2.1.17), encoded by btf_1089.
- H(+) + ATP + propionate <-> diphosphate(3-) + propanoyl-AMP(1-) in the intracellular. ATP:propanoate adenylyltransferase (EC 2.8.3.1, 6.2.1.1, 6.2.1.17), encoded by btf_1089.
- 2 H(+) + CO(2) + 2 reduced ferredoxin + propionyl-CoA(4-) <-> CoA + 2-oxobutanoate + 2 oxidized ferredoxin in the intracellular. 2-oxobutanoate:ferredoxin 2-oxidoreductase (CoA-propanoylating) (EC 1.2.7.1, 1.2.7.2), encoded by btf_645 or btf_646 or btf_647 or btf_648.
- methylglyoxal + phosphate <-> glycerone phosphate in the intracellular. glycerone-phosphate phosphate-lyase (methylglyoxal-forming) (EC 4.2.3.3), encoded by btf_97.

Genes: btf_412, btf_97, btf_1089, btf_645, btf_646, btf_647, btf_648